One subsystem of AGORA2 Vibrio cholerae O1 biovar El Tor str N16961, a genome-scale metabolic model of Vibrio cholerae O1 biovar El Tor str N16961, version 2.01: 5 reactions and 7 genes.

reaction | equation | compartment | EC | gene rule | PMID
(R)-3-Hydroxybutanoyl-CoA:NADP+ oxidoreductase | (R)-3-hydroxybutanoyl-CoA(4-) + Nicotinamide adenine dinucleotide phosphate <=> Acetoacetyl-CoA + proton + Nicotinamide adenine dinucleotide phosphate - reduced | cytosol | - | VCA0691 | -
Formate Dehydrogenase | Formate + Nicotinamide adenine dinucleotide => Carbon dioxide + Nicotinamide adenine dinucleotide - reduced | cytosol | 1.2.1.2 | VC1519 | -
Glyoxylate synthase, reversible | Coenzyme A + proton + L-malate <=> Acetyl-CoA + glyoxylate + Water | cytosol | 2.3.3.9 | VC0734 | -
Glyoxylate Oxidase | glyoxylate + Water + Nicotinamide adenine dinucleotide => 2 proton + Nicotinamide adenine dinucleotide - reduced + oxalate(2-) | cytosol | - | VC1819 or VCA1067 or VC0819 | -
Phosphoglycolate Phosphatase | 2-phosphonatoglycolate(3-) + Water => glycolate + hydrogenphosphate | cytosol | 3.1.3.18 | VC2624 | -

Genes: VCA0691, VC1519, VC1819, VCA1067, VC0819, VC0734, VC2624

Subsystem: Glyoxylate and dicarboxylate metabolism